One subsystem of 378_genome (pavan-kumar-s/community_modelling), a genome-scale metabolic model of an organism or community that the file does not name: 30 reactions and 2 genes.

reaction | equation | compartment | EC | gene rule | PMID
Galactosylglycerol galactohydrolase | H2O + Galactosylglycerol => Glycerol + Galactose | cytosol | 3.2.1.22 | NODE_1_1441150_1440047 or NODE_2_541510_539993 | -
3-O-alpha-D-Galactosyl-1D-myo-inositol galactohydrolase | H2O + Galactinol => Galactose + L-Inositol | cytosol | 3.2.1.22 | NODE_1_1441150_1440047 or NODE_2_541510_539993 | -
Epimelibiose galactohydrolase | H2O + Epimelibiose => Galactose + D-Mannose | cytosol | 3.2.1.22 | NODE_1_1441150_1440047 or NODE_2_541510_539993 | -
Melibiitol galactohydrolase | H2O + Melibiitol => Galactose + Sorbitol | cytosol | 3.2.1.22 | NODE_1_1441150_1440047 or NODE_2_541510_539993 | -
a-galactosidase (stachyose) | H2O + Stachyose => Melitose + Galactose | cytosol | 3.2.1.22 | NODE_1_1441150_1440047 or NODE_2_541510_539993 | -
Raffinose galactohydrolase | H2O + Melitose => Sucrose + Galactose | cytosol | 3.2.1.22 | NODE_1_1441150_1440047 or NODE_2_541510_539993 | -
Raffinose galactohydrolase | H2O + Melitose => Sucrose + beta D-Galactose | cytosol | 3.2.1.22 | NODE_1_1441150_1440047 or NODE_2_541510_539993 | -
Raffinose galactohydrolase | H2O + Melitose => Sucrose + alpha-D-Galactose | cytosol | 3.2.1.22 | NODE_1_1441150_1440047 or NODE_2_541510_539993 | -
alpha-galactosidase, putative / melibiase, putative / alpha-D-galactoside galactohydrolase, putative | H2O + Digalactosylceramide <=> Cerebroside + Galactose | cytosol | 3.2.1.22 | NODE_1_1441150_1440047 or NODE_2_541510_539993 | -
alpha-galactosidase, putative / melibiase, putative / alpha-D-galactoside galactohydrolase, putative | H2O + DGDG <=> Galactose + MGDG | cytosol | 3.2.1.22 | NODE_1_1441150_1440047 or NODE_2_541510_539993 | -
rxn03838 | H2O + Manninotriose => Galactose + Melibiose | cytosol | 3.2.1.22 | NODE_1_1441150_1440047 or NODE_2_541510_539993 | -
melibiose galactohydrolase | H2O + Melibiose => D-Glucose + Galactose | cytosol | 3.2.1.22 | NODE_1_1441150_1440047 or NODE_2_541510_539993 | -
alpha-D-galactosidase | H2O + Melibiose => beta-D-Glucose + alpha-D-Galactose | cytosol | 3.2.1.22 | NODE_1_1441150_1440047 or NODE_2_541510_539993 | -
melibiose galactohydrolase | H2O + Melibiose => ALPHA-D-GLUCOSE + alpha-D-Galactose | cytosol | 3.2.1.22 | NODE_1_1441150_1440047 or NODE_2_541510_539993 | -
Digalactosylceramide galactohydrolase | H2O + Digalactosylceramide => Galactose + Cerebroside | cytosol | 3.2.1.22 | NODE_1_1441150_1440047 or NODE_2_541510_539993 | -
Digalactosyl-diacylglycerol galactohydrolase | H2O + DGDG => Galactose + MGDG | cytosol | 3.2.1.22 | NODE_1_1441150_1440047 or NODE_2_541510_539993 | -
Galactosylglycerol galactohydrolase | H2O + Galactosylglycerol => Glycerol + beta D-Galactose | cytosol | 3.2.1.22 | NODE_1_1441150_1440047 or NODE_2_541510_539993 | -
Galactosylglycerol galactohydrolase | H2O + Galactosylglycerol => Glycerol + alpha-D-Galactose | cytosol | 3.2.1.22 | NODE_1_1441150_1440047 or NODE_2_541510_539993 | -
1-alpha-D-Galactosyl-myo-inositol galactohydrolase | H2O + Galactinol => L-Inositol + beta D-Galactose | cytosol | 3.2.1.22 | NODE_1_1441150_1440047 or NODE_2_541510_539993 | -
1-alpha-D-Galactosyl-myo-inositol galactohydrolase | H2O + Galactinol => L-Inositol + alpha-D-Galactose | cytosol | 3.2.1.22 | NODE_1_1441150_1440047 or NODE_2_541510_539993 | -
Epimelibiose galactohydrolase | H2O + Epimelibiose => alpha-D-Galactose + ALPHA-D-MANNOSE | cytosol | 3.2.1.22 | NODE_1_1441150_1440047 or NODE_2_541510_539993 | -
Melibiitol galactohydrolase | H2O + Melibiitol => Sorbitol + beta D-Galactose | cytosol | 3.2.1.22 | NODE_1_1441150_1440047 or NODE_2_541510_539993 | -
Melibiitol galactohydrolase | H2O + Melibiitol => Sorbitol + alpha-D-Galactose | cytosol | 3.2.1.22 | NODE_1_1441150_1440047 or NODE_2_541510_539993 | -
R03634 | H2O + Stachyose => Melitose + beta D-Galactose | cytosol | 3.2.1.22 | NODE_1_1441150_1440047 or NODE_2_541510_539993 | -
R03634 | H2O + Stachyose => Melitose + alpha-D-Galactose | cytosol | 3.2.1.22 | NODE_1_1441150_1440047 or NODE_2_541510_539993 | -
Digalactosylceramide galactohydrolase | H2O + Digalactosylceramide => beta D-Galactose + Cerebroside | cytosol | 3.2.1.22 | NODE_1_1441150_1440047 or NODE_2_541510_539993 | -
Digalactosylceramide galactohydrolase | H2O + Digalactosylceramide => Cerebroside + alpha-D-Galactose | cytosol | 3.2.1.22 | NODE_1_1441150_1440047 or NODE_2_541510_539993 | -
Digalactosyl-diacylglycerol galactohydrolase | H2O + 2,3-Di-O-acyl-1-O-(6-O-alpha-D-galactosyl-beta-D-galactosyl)-D- glycerol => beta D-Galactose + MGDG | cytosol | 3.2.1.22 | NODE_1_1441150_1440047 or NODE_2_541510_539993 | -
Digalactosyl-diacylglycerol galactohydrolase | H2O + 2,3-Di-O-acyl-1-O-(6-O-alpha-D-galactosyl-beta-D-galactosyl)-D- glycerol => MGDG + alpha-D-Galactose | cytosol | 3.2.1.22 | NODE_1_1441150_1440047 or NODE_2_541510_539993 | -
R05549 | H2O + Manninotriose => Melibiose + alpha-D-Galactose | cytosol | 3.2.1.22 | NODE_1_1441150_1440047 or NODE_2_541510_539993 | -

Subsystem: melibiose degradation